Model Exported from COBRA Toolbox (turnbaughlab/2022_Elenta_metabolicReconstructions): Arginine and proline metabolism
Organism: an organism or community that the file does not name
22 reactions and 60 genes.

1. acetylornithine transaminase, EC 2.6.1.11
   N(2)-acetyl-L-ornithine + 2-Oxoglutarate <=> 2-acetamido-5-oxopentanoate + L-glutamate  (cytoplasm)
   Genes: Eggerthella_lenta_ATCC25559.CDS.1764 or Eggerthella_lenta_ATCC25559.CDS.1764_CDS

2. glutamate 5-kinase, EC 2.7.2.11
   ATP + L-glutamate => ADP + L-Glutamate 5-phosphate  (cytoplasm)
   Genes: Eggerthella_lenta_ATCC25559.CDS.1685 or Eggerthella_lenta_ATCC25559.CDS.1685_CDS

3. Glutamate-5-semialdehyde dehydrogenase, reversible
   L-Glutamate 5-phosphate + proton + Nicotinamide adenine dinucleotide phosphate - reduced <=> L-Glutamate 5-semialdehyde + Nicotinamide adenine dinucleotide phosphate + hydrogenphosphate  (cytoplasm)
   Genes: Eggerthella_lenta_ATCC25559.CDS.1684_CDS or Eggerthella_lenta_ATCC25559.CDS.1684

4. ornithine transacetylase, EC 2.3.1.35
   N(2)-acetyl-L-ornithine + L-glutamate <=> N-acetyl-L-glutamate(2-) + Ornithine  (cytoplasm)
   Genes: Eggerthella_lenta_ATCC25559.CDS.2703 or Eggerthella_lenta_ATCC25559.CDS.1762 or Eggerthella_lenta_ATCC25559.CDS.1762_CDS or Eggerthella_lenta_ATCC25559.CDS.2703_CDS

5. acetylglutamate kinase, EC 2.7.2.8
   N-acetyl-L-glutamate(2-) + ATP => N-acetyl-L-gamma-glutamyl phosphate(3-) + ADP  (cytoplasm)
   Genes: Eggerthella_lenta_ATCC25559.CDS.1763 or Eggerthella_lenta_ATCC25559.CDS.1763_CDS or Eggerthella_lenta_ATCC25559.CDS.1763_CDS or Eggerthella_lenta_ATCC25559.CDS.1763

6. L-Arginine:glycine amidinotransferase
   4-Aminobutanoate + L-arginine <=> 4-Guanidinobutanoate + Ornithine  (cytoplasm)
   Genes: Eggerthella_lenta_ATCC25559.CDS.2660 or Eggerthella_lenta_ATCC25559.CDS.2660_CDS

7. Agmantine deiminase
   agmatinium(2+) + Water => N-Carbamoylputrescine + Ammonium  (cytoplasm)
   Genes: Eggerthella_lenta_ATCC25559.CDS.3115 or Eggerthella_lenta_ATCC25559.CDS.975 or Eggerthella_lenta_ATCC25559.CDS.3384 or Eggerthella_lenta_ATCC25559.CDS.3115_CDS or Eggerthella_lenta_ATCC25559.CDS.2560_CDS or Eggerthella_lenta_ATCC25559.CDS.3384_CDS or Eggerthella_lenta_ATCC25559.CDS.2560 or Eggerthella_lenta_ATCC25559.CDS.975_CDS

8. PCBT
   proton + N-Carbamoylputrescine + hydrogenphosphate <=> Carbamoyl phosphate + Putrescine  (cytoplasm)
   Genes: WP_009306489.1 or WP_015760997.1

9. Carbamate kinase, EC 2.7.2.2
   ATP + carbon dioxide + Ammonium <=> ADP + Carbamoyl phosphate + 2 proton  (cytoplasm)
   Genes: Eggerthella_lenta_ATCC25559.CDS.3405 or Eggerthella_lenta_ATCC25559.CDS.3405_CDS or Eggerthella_lenta_ATCC25559.CDS.2727_CDS or Eggerthella_lenta_ATCC25559.CDS.3116_CDS or Eggerthella_lenta_ATCC25559.CDS.3385 or Eggerthella_lenta_ATCC25559.CDS.3389_CDS or Eggerthella_lenta_ATCC25559.CDS.2727 or Eggerthella_lenta_ATCC25559.CDS.2359_CDS or Eggerthella_lenta_ATCC25559.CDS.3116 or Eggerthella_lenta_ATCC25559.CDS.3385_CDS or Eggerthella_lenta_ATCC25559.CDS.2359 or Eggerthella_lenta_ATCC25559.CDS.3389

10. allophanate hydrolase, EC 3.5.1.54
   Allophanate + Water + 3 proton => 2 carbon dioxide + 2 Ammonium  (cytoplasm)
   Genes: (Eggerthella_lenta_ATCC25559.CDS.1877_CDS or Eggerthella_lenta_ATCC25559.CDS.1877) and (Eggerthella_lenta_ATCC25559.CDS.1878_CDS or Eggerthella_lenta_ATCC25559.CDS.1878)

11. amidase, EC 3.5.1.4
   4-Guanidinobutanamide + Water => 4-Guanidinobutanoate + Ammonium  (cytoplasm)
   Genes: Eggerthella_lenta_ATCC25559.CDS.1307_CDS or Eggerthella_lenta_ATCC25559.CDS.1307

12. amidase, EC 3.5.1.11, 3.5.1.4
   Water + 2-Phenylacetamide => Ammonium + phenylacetate  (cytoplasm)
   Genes: Eggerthella_lenta_ATCC25559.CDS.1307_CDS or Eggerthella_lenta_ATCC25559.CDS.1307

13. amidase, EC 3.5.1.4
   Acetamide + Water => acetate + Ammonium  (cytoplasm)
   Genes: Eggerthella_lenta_ATCC25559.CDS.1307_CDS or Eggerthella_lenta_ATCC25559.CDS.1307

14. amidase, EC 3.5.1.4
   Acrylamide + Water => acrylate + Ammonium  (cytoplasm)
   Genes: Eggerthella_lenta_ATCC25559.CDS.1307_CDS or Eggerthella_lenta_ATCC25559.CDS.1307

15. Arginine deiminase
   L-arginine + Water => L-citrulline + Ammonium  (cytoplasm)
   Genes: Eggerthella_lenta_ATCC25559.CDS.3391_CDS or Eggerthella_lenta_ATCC25559.CDS.3318_CDS or Eggerthella_lenta_ATCC25559.CDS.1903 or Eggerthella_lenta_ATCC25559.CDS.1620 or Eggerthella_lenta_ATCC25559.CDS.1620_CDS or Eggerthella_lenta_ATCC25559.CDS.3391 or Eggerthella_lenta_ATCC25559.CDS.3318 or Eggerthella_lenta_ATCC25559.CDS.1903_CDS or Eggerthella_lenta_ATCC25559.CDS.3318 or Eggerthella_lenta_ATCC25559.CDS.1903_CDS or Eggerthella_lenta_ATCC25559.CDS.1903 or Eggerthella_lenta_ATCC25559.CDS.3318_CDS or Eggerthella_lenta_ATCC25559.CDS.3391_CDS or Eggerthella_lenta_ATCC25559.CDS.3391 or Eggerthella_lenta_ATCC25559.CDS.1620_CDS or Eggerthella_lenta_ATCC25559.CDS.1620

16. L-Erythro-4-Hydroxyglutamate:2-Oxoglutarate Aminotransferase, EC 2.6.1.23
   2-Oxoglutarate + erythro-4-hydroxy-L-glutamate(1-) => 4-hydroxy-2-oxoglutarate(2-) + L-glutamate  (cytoplasm)
   Genes: Eggerthella_lenta_ATCC25559.CDS.1864 or Eggerthella_lenta_ATCC25559.CDS.1864_CDS or Eggerthella_lenta_ATCC25559.CDS.1900 or Eggerthella_lenta_ATCC25559.CDS.1900_CDS

17. gamma-glutamyl-gamma aminobutyric acid dehydrogenase, EC 1.2.1.-
   gamma-glutamyl-gamma-butyraldehyde + Water + Nicotinamide adenine dinucleotide phosphate <=> gamma-glutamyl-gamma aminobutyric acid + 2 proton + Nicotinamide adenine dinucleotide phosphate - reduced  (cytoplasm)
   Genes: Eggerthella_lenta_ATCC25559.CDS.1077 or Eggerthella_lenta_ATCC25559.CDS.1077_CDS

18. Gamma-glutamyl-gamma aminobutyric acid dehydrogenase, NAD
   gamma-glutamyl-gamma-butyraldehyde + Water + Nicotinamide adenine dinucleotide <=> gamma-glutamyl-gamma aminobutyric acid + 2 proton + Nicotinamide adenine dinucleotide - reduced  (cytoplasm)
   Genes: Eggerthella_lenta_ATCC25559.CDS.1077 or Eggerthella_lenta_ATCC25559.CDS.1077_CDS

19. 5-Methylthioribose-1-Phosphate Isomerase, EC 5.3.1.23
   5-Methylthio-5-deoxy-D-ribose 1-phosphate <=> 5-Methylthio-5-deoxy-D-ribulose 1-phosphate  (cytoplasm)
   Genes: Eggerthella_lenta_ATCC25559.CDS.446_CDS or Eggerthella_lenta_ATCC25559.CDS.446

20. L-ProlineNADP+ 5-oxidoreductase
   Nicotinamide adenine dinucleotide phosphate + L-proline <=> 1-Pyrroline-5-carboxylate + 2 proton + Nicotinamide adenine dinucleotide phosphate - reduced  (cytoplasm)
   Genes: Eggerthella_lenta_ATCC25559.CDS.3002 or Eggerthella_lenta_ATCC25559.CDS.3002_CDS

21. L-ProlineNAD+ 5-Oxidoreductase, EC 1.5.1.2, 1.5.99.8
   Nicotinamide adenine dinucleotide + L-proline => 1-Pyrroline-5-carboxylate + 2 proton + Nicotinamide adenine dinucleotide - reduced  (cytoplasm)
   Genes: Eggerthella_lenta_ATCC25559.CDS.3002_CDS or Eggerthella_lenta_ATCC25559.CDS.3002

22. Succinylarginine dihydrolase, EC 3.5.3.23
   2 Water + 2 proton + N2-Succinyl-L-arginine => carbon dioxide + 2 Ammonium + N2-Succinyl-L-ornithine  (cytoplasm)
   Genes: Eggerthella_lenta_ATCC25559.CDS.1620 or Eggerthella_lenta_ATCC25559.CDS.1620_CDS or Eggerthella_lenta_ATCC25559.CDS.3391 or Eggerthella_lenta_ATCC25559.CDS.3391_CDS or Eggerthella_lenta_ATCC25559.CDS.1903 or Eggerthella_lenta_ATCC25559.CDS.3318_CDS or Eggerthella_lenta_ATCC25559.CDS.3318 or Eggerthella_lenta_ATCC25559.CDS.1903_CDS